4 hydroxyphenylacetate catabolism in an organism or community that the file does not name
Subsystem of P2_G7 (Mvgnu/glyclact), a genome-scale metabolic model of an organism or community that the file does not name. It holds 9 reactions and 3 genes.
The model file names no subsystems; reactions are grouped by the subsystem or pathway that their identifiers have in BiGG, VMH, KEGG or MetaCyc, so a group may be only a fragment of its pathway.

reaction | equation | compartment | EC | gene rule | PMID
4 hydroxyphenylacetate 3 monooxygenase nadh | 4 Hydroxyphenylacetic acid C8H8O3 + H+ + Nicotinamide adenine dinucleotide - reduced + O2 → 3-4-Dihydroxyphenylacetate + H2O + Nicotinamide adenine dinucleotide | cytosol | 1.14.14.9 | - | -
3 4 dihydroxyphenylacetate 2 3 dioxygenase | 3-4-Dihydroxyphenylacetate + O2 → 2-Hydroxy-5-carboxymethylmuconate-Semialdehyde + H+ | cytosol | 1.13.11.15 | - | -
4 carboxy 2 hydroxymuconate 6 semialdehyde dehydrogenase | 2-Hydroxy-5-carboxymethylmuconate-Semialdehyde + H2O + Nicotinamide adenine dinucleotide → 5-Carboxymethyl-2-hydroxymuconate + 2 H+ + Nicotinamide adenine dinucleotide - reduced | cytosol | 1.1.1.312, 1.2.1.60 | - | -
5 carboxymethyl 2 hydroxymuconate delta isomerase | 5-Carboxymethyl-2-hydroxymuconate → 5-Carboxy-2-oxohept-3-enedioate | cytosol | 5.3.3.10 | - | -
5 carboxy 2 oxohept 3 enedioate decarboxylation | 5-Carboxy-2-oxohept-3-enedioate + H+ → 2-Hydroxyhepta-2-4-dienedioate + CO2 | cytosol | - | DPBBEEMP_01282 | -
2hh24dd hydratase | 2-Hydroxyhepta-2-4-dienedioate + H2O → 4-Hydroxy-2-ketopimelate | cytosol | - | - | -
4h2kpi Lyase | 4-Hydroxy-2-ketopimelate → Pyruvate + Succinic semialdehyde | cytosol | 4.1.2.52 | DPBBEEMP_02285 | -
4 hydroxyphenylacetate 3 monooxygenase nadh | 4-Hydroxyphenylacetate + H+ + Nicotinamide adenine dinucleotide - reduced + O2 → 3-4-Dihydroxyphenylacetate + H2O + Nicotinamide adenine dinucleotide | cytosol | 1.14.14.9 | DPBBEEMP_00525 | -
3 4 dihydroxyphenylacetate 2 3 dioxygenase | 3-4-Dihydroxyphenylacetate + O2 → 2-Hydroxy-5-carboxymethylmuconate-Semialdehyde + H+ | cytosol | 1.13.11.15 | - | -

Genes: DPBBEEMP_02285, DPBBEEMP_00525, DPBBEEMP_01282